One subsystem of Path2Models BMID000000140897, a genome-scale metabolic model of Staphylococcus aureus subsp. aureus USA300_FPR3757: 29 reactions and 19 genes.
The model assigns no subsystems; reactions are grouped by the KEGG pathway of their KEGG reaction, so a group may be only a fragment of its pathway. Arrows are two-way because the pipeline did not curate directions.

1. L-serine hydro-lyase [adding 1-C-(indol-3-yl)glycerol 3-phosphate; L-tryptophan and glyceraldehyde-3-phosphate-forming], EC 4.2.1.20
   H2O + D-glyceraldehyde 3-phosphate + L-tryptophan zwitterion <=> L-serine + (1S,2R)-1-C-(indol-3-yl)glycerol 3-phosphate(2-)  (intracellular)
   Genes: SAUSA300_1267 or SAUSA300_1268

2. (1S,2R)-1-C-(indol-3-yl)glycerol 3-phosphate D-glyceraldehyde-3-phosphate-lyase, EC 4.1.2.8, 4.2.1.20
   indole + D-glyceraldehyde 3-phosphate <=> (1S,2R)-1-C-(indol-3-yl)glycerol 3-phosphate(2-)  (intracellular)
   Genes: SAUSA300_1268

3. 1-(2-Carboxyphenylamino)-1-deoxy-D-ribulose-5-phosphate carboxy-lyase(cyclizing), EC 4.1.1.48
   H(+) + 1-(2-carboxylatophenylamino)-1-deoxy-D-ribulose 5-phosphate(3-) <=> CO(2) + H2O + (1S,2R)-1-C-(indol-3-yl)glycerol 3-phosphate(2-)  (intracellular)
   Genes: SAUSA300_1265

4. prephenate hydro-lyase (decarboxylating; phenylpyruvate-forming), EC 1.3.1.12, 4.2.1.51, 4.2.1.91
   H(+) + prephenate <=> CO(2) + H2O + keto-phenylpyruvate  (intracellular)
   Genes: SAUSA300_1896

5. L-arogenate hydro-lyase (decarboxylating; L-phenylalanine-forming), EC 4.2.1.51, 4.2.1.91
   H(+) + L-arogenate(1-) <=> CO(2) + H2O + L-phenylalanine  (intracellular)
   Genes: SAUSA300_1896

6. Prephenate:NAD+ oxidoreductase(decarboxylating), EC 1.3.1.12, 1.3.1.43, 1.3.1.52
   prephenate + NAD(+) <=> NADH(2-) + CO(2) + 3-(4-hydroxyphenyl)pyruvate  (intracellular)
   Genes: SAUSA300_1260

7. L-tyrosine:2-oxoglutarate aminotransferase, EC 2.6.1.1, 2.6.1.5, 2.6.1.57, 2.6.1.9
   2-oxoglutarate + L-tyrosine zwitterion <=> 3-(4-hydroxyphenyl)pyruvate + L-glutamate  (intracellular)
   Genes: SAUSA300_0708 or SAUSA300_2610

8. Prephenate:NADP+ oxidoreductase(decarboxylating), EC 1.3.1.13, 1.3.1.43
   CO(2) + 3-(4-hydroxyphenyl)pyruvate + NADPH <=> NADP(+) + prephenate  (intracellular)
   Genes: SAUSA300_1260

9. Shikimate:NADP+ 3-oxidoreductase, EC 1.1.1.25, 1.1.1.282
   H(+) + NADPH + 3-Dehydroshikimate <=> NADP(+) + shikimate  (intracellular)
   Genes: SAUSA300_1555

10. ATP:shikimate 3-phosphotransferase, EC 2.7.1.71
   H(+) + 3-phosphoshikimate + ADP <=> ATP + shikimate  (intracellular)
   Genes: SAUSA300_1499

11. Shikimate:pyrroloquinoline-quinone 3-oxidoreductase, EC 1.1.5.8, 1.1.99.25
   3-Dehydroshikimate + pyrroloquinoline quinol(3-) <=> pyrroloquinoline quinone + shikimate  (intracellular)
   Genes: SAUSA300_1555

12. shikimate:NAD+ 3-oxidoreductase, EC 1.1.1.-, 1.1.1.25, 1.1.1.282
   H(+) + NADH(2-) + 3-Dehydroshikimate <=> shikimate + NAD(+)  (intracellular)
   Genes: SAUSA300_1555

13. L-phenylalanine:NAD+ oxidoreductase (deaminating), EC 1.4.1.20, 1.4.1.9
   H2O + NAD(+) + L-phenylalanine <=> H(+) + NADH(2-) + NH4(+) + keto-phenylpyruvate  (intracellular)
   Genes: SAUSA300_0708 or SAUSA300_2610

14. chorismate pyruvate-lyase (amino-accepting; anthranilate-forming), EC 4.1.3.27
   H(+) + anthranilate + H2O + pyruvate <=> NH4(+) + chorismate(2-)  (intracellular)
   Genes: SAUSA300_1262 or SAUSA300_1263

15. 5-O-(1-Carboxyvinyl)-3-phosphoshikimate phosphate-lyase (chorismate-forming), EC 4.2.3.5
   chorismate(2-) + phosphate <=> 5-O-(1-carboxylatovinyl)-3-phosphonatoshikimate  (intracellular)
   Genes: SAUSA300_1357

16. Phosphoenolpyruvate:3-phosphoshikimate 5-O-(1-carboxyvinyl)-transferase, EC 2.5.1.19
   3-phosphoshikimate + phosphoenolpyruvate <=> 5-O-(1-carboxylatovinyl)-3-phosphonatoshikimate + phosphate  (intracellular)
   Genes: SAUSA300_1355

17. Chorismate pyruvate-lyase (amino-accepting), EC 4.1.3.27
   H(+) + anthranilate + pyruvate + L-glutamate <=> chorismate(2-) + L-glutamine zwitterion  (intracellular)
   Genes: SAUSA300_1262 or SAUSA300_1263

18. Chorismate pyruvatemutase, EC 5.4.99.5
   chorismate(2-) <=> prephenate  (intracellular)
   Genes: SAUSA300_1599 or SAUSA300_1683

19. L-Phenylalanine:oxygen oxidoreductase (deaminating), EC 1.4.3.2
   H2O + dioxygen + L-phenylalanine <=> NH4(+) + keto-phenylpyruvate + hydrogen peroxide  (intracellular)
   Genes: SAUSA300_0708 or SAUSA300_2610

20. L-Tyrosine:oxygen oxidoreductase (deaminating), EC 1.4.3.2
   H(+) + H2O + dioxygen + L-tyrosine zwitterion <=> H(+) + NH4(+) + 3-(4-hydroxyphenyl)pyruvate + hydrogen peroxide  (intracellular)
   Genes: SAUSA300_0708 or SAUSA300_2610

21. L-tyrosine:pyruvate aminotransferase, EC 2.6.1.58
   pyruvate + L-tyrosine zwitterion <=> 3-(4-hydroxyphenyl)pyruvate + L-alanine zwitterion  (intracellular)
   Genes: SAUSA300_0708 or SAUSA300_2610

22. L-phenylalanine:pyruvate aminotransferase, EC 2.6.1.58
   pyruvate + L-phenylalanine <=> keto-phenylpyruvate + L-alanine zwitterion  (intracellular)
   Genes: SAUSA300_0708 or SAUSA300_2610

23. L-Phenylalanine:2-oxoglutarate aminotransferase, EC 2.6.1.1, 2.6.1.24, 2.6.1.42, 2.6.1.5, 2.6.1.57, 2.6.1.58, 2.6.1.60, 2.6.1.7, 2.6.1.9
   2-oxoglutarate + L-phenylalanine <=> keto-phenylpyruvate + L-glutamate  (intracellular)
   Genes: SAUSA300_0708 or SAUSA300_2610

24. L-serine hydro-lyase (adding indole; L-tryptophan-forming), EC 4.2.1.122, 4.2.1.20
   H2O + L-tryptophan zwitterion <=> indole + L-serine  (intracellular)
   Genes: SAUSA300_1267 or SAUSA300_1268

25. Phosphoenolpyruvate:D-erythrose-4-phosphate C-(1-carboxyvinyl)transferase (phosphate hydrolysing, 2-carboxy-2-oxoethyl-forming), EC 2.5.1.54, 4.1.2.15
   H2O + D-erythrose 4-phosphate(2-) + phosphoenolpyruvate <=> 7-phospho-2-dehydro-3-deoxy-D-arabino-heptonate + phosphate  (intracellular)
   Genes: SAUSA300_1683

26. 2-Dehydro-3-deoxy-D-arabino-heptonate 7-phosphate phosphate-lyase (cyclyzing), EC 4.2.3.4, 4.6.1.3
   (-)-3-dehydroquinate + phosphate <=> 7-phospho-2-dehydro-3-deoxy-D-arabino-heptonate  (intracellular)
   Genes: SAUSA300_1356

27. N-(5-Phospho-D-ribosyl)anthranilate:pyrophosphate phosphoribosyl-transferase, EC 2.4.2.18
   anthranilate + 5-phosphoribosyl diphosphate <=> diphosphate(3-) + N-(5-phosphonato-beta-D-ribosyl)anthranilate  (intracellular)
   Genes: SAUSA300_1264

28. N-(5-Phospho-beta-D-ribosyl)anthranilate ketol-isomerase, EC 5.3.1.24
   N-(5-phosphonato-beta-D-ribosyl)anthranilate <=> 1-(2-carboxylatophenylamino)-1-deoxy-D-ribulose 5-phosphate(3-)  (intracellular)
   Genes: SAUSA300_1266

29. 3-Dehydroquinate hydro-lyase, EC 4.2.1.10
   H2O + 3-Dehydroshikimate <=> (-)-3-dehydroquinate  (intracellular)
   Genes: SAUSA300_0787

Genes: SAUSA300_1267, SAUSA300_1268, SAUSA300_0708, SAUSA300_2610, SAUSA300_1683, SAUSA300_1357, SAUSA300_1265, SAUSA300_1266, SAUSA300_1264, SAUSA300_1262, SAUSA300_1263, SAUSA300_1599, SAUSA300_1896, SAUSA300_1260, SAUSA300_1355, SAUSA300_1499, SAUSA300_1555, SAUSA300_0787, SAUSA300_1356

Subsystem: Phenylalanine, tyrosine and tryptophan biosynthesis